One subsystem of iCHO3K_cho_generic_unblocked (LewisLabUCSD/iCHO3K), a genome-scale metabolic model of an organism or community that the file does not name: 3 reactions and 4 genes.
The model file names no subsystems; reactions are grouped by the subsystem or pathway that their identifiers have in BiGG, VMH, KEGG or MetaCyc, so a group may be only a fragment of its pathway.

1. phenylalanine transaminase, EC 2.6.1.1, 2.6.1.5, 2.6.1.57
   2-oxoglutarate + l-phenylalanine <-> l-glutamate(1-) + phenylpyruvate  (cytosol)
   Genes: 100762297 or 100750547

2. tyrosine transaminase, EC 2.6.1.1, 2.6.1.5, 2.6.1.57
   2-oxoglutarate + l-tyrosine <-> 3-(4-hydroxyphenyl)pyruvate + l-glutamate(1-)  (cytosol)
   Genes: 100762297 or 100754678

3. catalase A, peroxisomal, EC 1.11.1.21, 1.11.1.6
   2 hydrogen peroxide -> 2 h2o + o2  (peroxisome)
   Genes: 100773774

Genes: 100762297, 100750547, 100754678, 100773774

Subsystem: Tyrosine, Tryptophan, and Phenylalanine Metabolism